One subsystem of Path2Models BMID000000142797, a genome-scale metabolic model of Pectobacterium sp. (strain SCC3193): 12 reactions and 8 genes.
The model assigns no subsystems; reactions are grouped by the KEGG pathway of their KEGG reaction, so a group may be only a fragment of its pathway. Arrows are two-way because the pipeline did not curate directions.

1. ATP:FMN adenylyltransferase, EC 2.7.7.2
   H(+) + ATP + flavin mononucleotide <-> diphosphate(3-) + FAD  (intracellular)
   Genes: W5S_3996

2. GTP 7,8-8,9-dihydrolase (diphosphate-forming), EC 3.5.4.25
   3 H2O + GTP <-> 2 H(+) + diphosphate(3-) + formate + 2,5-diamino-4-hydroxy-6-(5-phosphonatoribosylamino)pyrimidine(3-)  (intracellular)
   Genes: W5S_2624

3. 2,5-Diamino-6-hydroxy-4-(5-phosphoribosylamino)-pyrimidine 2-aminohydrolase, EC 3.5.4.26
   H(+) + H2O + 2,5-diamino-4-hydroxy-6-(5-phosphonatoribosylamino)pyrimidine(3-) <-> NH4(+) + 5-amino-6-(5-phospho-D-ribosylamino)uracil  (intracellular)
   Genes: W5S_3282

4. 5-amino-6-(5-phosphoribitylamino)uracil:NADP+ 1'-oxidoreductase, EC 1.1.1.193
   H(+) + 5-amino-6-(5-phospho-D-ribosylamino)uracil + NADPH <-> 5-amino-6-(5-phospho-D-ribitylamino)uracil + NADP(+)  (intracellular)
   Genes: W5S_3282

5. FMNH2:NADP+ oxidoreductase, EC 1.5.1.-, 1.5.1.29, 1.5.1.38, 1.5.1.39
   2 H(+) + flavin mononucleotide + NADPH <-> FMNH2 + NADP(+)  (intracellular)
   Genes: W5S_4406

6. FMNH2:NAD+ oxidoreductase, EC 1.5.1.-, 1.5.1.29, 1.5.1.39, 1.5.1.41, 1.5.1.42
   2 H(+) + NADH(2-) + flavin mononucleotide <-> FMNH2 + NAD(+)  (intracellular)
   Genes: W5S_4406

7. D-ribulose 5-phosphate formate-lyase (L-3,4-dihydroxybutan-2-one 4-phosphate-forming), EC 4.1.99.12
   H(+) + 1-deoxy-L-glycero-tetrulose 4-phosphate + formate <-> D-ribulose 5-phosphate(2-)  (intracellular)
   Genes: W5S_0911

8. riboflavin-5-phosphate phosphohydrolase (acid optimum), EC 3.1.3.-, 3.1.3.2
   H2O + flavin mononucleotide <-> riboflavin + phosphate  (intracellular)
   Genes: W5S_4347

9. ATP:riboflavin 5'-phosphotransferase, EC 2.7.1.26
   H(+) + flavin mononucleotide + ADP <-> riboflavin + ATP  (intracellular)
   Genes: W5S_3996

10. 6,7-Dimethyl-8-(1-D-ribityl)lumazine:6,7-dimethyl-8-(1-D-ribityl)lumazine 2,3-butanediyltransferase, EC 2.5.1.9
   H(+) + riboflavin + 5-amino-6-(D-ribitylamino)uracil <-> H(+) + 2 6,7-dimethyl-8-(1-D-ribityl)lumazine  (intracellular)
   Genes: W5S_2645

11. 5-amino-6-(D-ribitylamino)uracil butanedionetransferase, EC 2.5.1.78, 2.5.1.9
   H(+) + 6,7-dimethyl-8-(1-D-ribityl)lumazine + 2 H2O + phosphate <-> H(+) + 1-deoxy-L-glycero-tetrulose 4-phosphate + 5-amino-6-(D-ribitylamino)uracil  (intracellular)
   Genes: W5S_3281

12. CTP:riboflavin 5'-phosphotransferase, EC 2.7.1.161
   H(+) + CDP + flavin mononucleotide <-> riboflavin + CTP(3-)  (intracellular)
   Genes: W5S_3996

Genes: W5S_0911, W5S_3996, W5S_4347, W5S_2624, W5S_3282, W5S_3281, W5S_2645, W5S_4406

Subsystem: Riboflavin metabolism